Lactobacillus brevis strain G430 (Tjmoutinho/Lactobacillus): Arginine and proline metabolism
Organism: Levilactobacillus brevis
14 reactions and 15 genes.
The model file names no subsystems; reactions are grouped by the subsystem or pathway that their identifiers have in BiGG, VMH, KEGG or MetaCyc, so a group may be only a fragment of its pathway.

reaction | equation | compartment | EC | gene rule | PMID
rxn02090_c: Creatinine iminohydrolase | H2O + H+ + Creatinine <=> NH3 + N-Methylhydantoin | cytosol | 3.5.4.1, 3.5.4.21 | 1580_._129_._peg_._2143 | -
rxn01635_c: 1-Pyrroline-4-hydroxy-2-carboxylate aminohydrolase (decyclizing) | NH3 + 2,5-Dioxopentanoate => H2O + H+ + 1-Pyrroline-4-hydroxy-2-carboxylate | cytosol | 3.5.4.22 | 1580_._129_._peg_._2145 | -
rxn02374_c: L-glutamate 5-semialdehyde dehydratase (spontaneous) | L-Glutamate5-semialdehyde => H2O + H+ + 1-Pyrroline-5-carboxylate | cytosol | - | - | -
rxn00931_c: L-Proline:NADP+ 5-oxidoreductase | NADP + L-Proline <=> NADPH + 2 H+ + 1-Pyrroline-5-carboxylate | cytosol | 1.5.1.2 | 1580_._129_._peg_._708 | -
rxn00929_c: L-Proline:NAD+ 5-oxidoreductase | NAD + L-Proline <=> NADH + 2 H+ + 1-Pyrroline-5-carboxylate | cytosol | 1.5.1.2 | 1580_._129_._peg_._708 | -
rxn00395_c: L-Arginine iminohydrolase | H2O + L-Arginine => NH3 + Citrulline | cytosol | 3.5.3.6 | (1580_._129_._peg_._1244 or 1580_._129_._peg_._1267 or 1580_._129_._peg_._1896) or (1580_._129_._peg_._1244 or 1580_._129_._peg_._1267 or 1580_._129_._peg_._1896) | -
rxn05012_c: carbamoyl-phosphate:N2-acetyl-L-ornithine carbamoyltransferase | Carbamoylphosphate + N-Acetylornithine => Phosphate + H+ + N-Acetyl-L-citrulline | cytosol | 2.1.3.9 | 1580_._129_._peg_._131 or 1580_._129_._peg_._25 | -
rxn01459_c: 4-Aminobutyraldehyde:NAD+ oxidoreductase | H2O + NADP + 4-Aminobutanal => NADPH + 2 H+ + GABA | cytosol | 1.2.1.3 | 1580_._129_._peg_._1153 or 1580_._129_._peg_._2256 | -
rxn01462_c: 4-Guanidinobutanoate amidinohydrolase | H2O + 4-Guanidinobutanoate <=> Urea + GABA | cytosol | 3.5.3.7 | 1580_._129_._peg_._1882 | -
rxn01461_c: L-Arginine:4-aminobutanoate amidinotransferase | L-Arginine + GABA <=> Ornithine + 4-Guanidinobutanoate | cytosol | 2.1.4.1 | 1580_._129_._peg_._2135 | -
rxn01019_c: Carbamoyl-phosphate:L-ornithine carbamoyltransferase | Ornithine + Carbamoylphosphate => Phosphate + H+ + Citrulline | cytosol | 2.1.3.3 | 1580_._129_._peg_._1245 | -
rxn01851_c: 4-aminobutanal:NAD+ 1-oxidoreductase | H2O + NAD + 4-Aminobutanal => NADH + 2 H+ + GABA | cytosol | 1.2.1.-, 1.2.1.19, 1.2.1.3 | 1580_._129_._peg_._1153 or 1580_._129_._peg_._2256 | -
rxn02927_c: N2-succinyl-L-arginine iminohydrolase (decarboxylating) | 2 H2O + 2 H+ + N2-Succinyl-L-arginine => CO2 + 2 NH3 + N2-Succinyl-L-ornithine | cytosol | 2.6.1.69, 3.5.3.23 | 1580_._129_._peg_._1244 or 1580_._129_._peg_._1267 or 1580_._129_._peg_._1896 | -
rxn01029_c: Agmatine iminohydrolase | H2O + Agmatine => NH3 + N-Carbamoylputrescine | cytosol | 3.5.3.12 | 1580_._129_._peg_._2458 or 1580_._129_._peg_._2460 | -

Genes: 1580_._129_._peg_._2143, 1580_._129_._peg_._2145, 1580_._129_._peg_._1244, 1580_._129_._peg_._1267, 1580_._129_._peg_._1896, 1580_._129_._peg_._1882, 1580_._129_._peg_._708, 1580_._129_._peg_._131, 1580_._129_._peg_._25, 1580_._129_._peg_._2135, 1580_._129_._peg_._1153, 1580_._129_._peg_._2256, 1580_._129_._peg_._2458, 1580_._129_._peg_._2460, 1580_._129_._peg_._1245